ViNE_precursor (diCenzo-GC/ViNE_Reconstruction): pyridoxal 5'-phosphate salvage pathway
Organism: an organism or community that the file does not name
7 reactions and 7 genes.

1. pyridoxal kinase (Leave_PYRIDOXKIN-RXN_C)
   Leave_ATP + Leave_PYRIDOXAL → Leave_PROTON + Leave_ADP + Leave_PYRIDOXAL_PHOSPHATE  (C)
   Genes: Leave_MtrunA17Chr5g0435151

2. pyridoxal kinase (Root_PYRIDOXKIN-RXN_C)
   Root_ATP + Root_PYRIDOXAL → Root_PROTON + Root_ADP + Root_PYRIDOXAL_PHOSPHATE  (C)
   Genes: Root_MtrunA17Chr5g0435151

3. pyridoxal kinase (NoduleI_PYRIDOXKIN-RXN_C)
   NoduleI_ATP + NoduleI_PYRIDOXAL → NoduleI_PROTON + NoduleI_ADP + NoduleI_PYRIDOXAL_PHOSPHATE  (C)
   Genes: NoduleI_MtrunA17Chr5g0435151

4. pyridoxal kinase (NoduleIId_PYRIDOXKIN-RXN_C)
   NoduleIId_ATP + NoduleIId_PYRIDOXAL → NoduleIId_PROTON + NoduleIId_ADP + NoduleIId_PYRIDOXAL_PHOSPHATE  (C)
   Genes: NoduleIId_MtrunA17Chr5g0435151

5. pyridoxal kinase (NoduleIIp_PYRIDOXKIN-RXN_C)
   NoduleIIp_ATP + NoduleIIp_PYRIDOXAL → NoduleIIp_PROTON + NoduleIIp_ADP + NoduleIIp_PYRIDOXAL_PHOSPHATE  (C)
   Genes: NoduleIIp_MtrunA17Chr5g0435151

6. pyridoxal kinase (NoduleIZ_PYRIDOXKIN-RXN_C)
   NoduleIZ_ATP + NoduleIZ_PYRIDOXAL → NoduleIZ_PROTON + NoduleIZ_ADP + NoduleIZ_PYRIDOXAL_PHOSPHATE  (C)
   Genes: NoduleIZ_MtrunA17Chr5g0435151

7. pyridoxal kinase (NoduleIII_PYRIDOXKIN-RXN_C)
   NoduleIII_ATP + NoduleIII_PYRIDOXAL → NoduleIII_PROTON + NoduleIII_ADP + NoduleIII_PYRIDOXAL_PHOSPHATE  (C)
   Genes: NoduleIII_MtrunA17Chr5g0435151

Genes: Leave_MtrunA17Chr5g0435151, Root_MtrunA17Chr5g0435151, NoduleI_MtrunA17Chr5g0435151, NoduleIId_MtrunA17Chr5g0435151, NoduleIIp_MtrunA17Chr5g0435151, NoduleIZ_MtrunA17Chr5g0435151, NoduleIII_MtrunA17Chr5g0435151